iVS941_fixed (DanniD3/REI601M_lokaverkefni): Histidine metabolism
Organism: an organism or community that the file does not name
10 reactions.
The model file names no subsystems; reactions are grouped by the subsystem or pathway that their identifiers have in BiGG, VMH, KEGG or MetaCyc, so a group may be only a fragment of its pathway.

- gln-L + 5-[(5-phospho-1-deoxyribulos-1-ylamino)methylideneamino]-1-(5-phosphoribosyl)imidazole-4-carboxamide → H+ + glu-L + 5-Amino-1-(5-Phospho-D-ribosyl)imidazole-4-carboxamide + D-erythro-1-(Imidazol-4-yl)glycerol 3-phosphate in the cytoplasm. Imidazole-glycerol-3-phosphate synthase (EC 2.4.2.-, 4.1.3.-, 4.3.2.), no gene assigned.
- D-erythro-1-(Imidazol-4-yl)glycerol 3-phosphate → H2O + 3-(Imidazol-4-yl)-2-oxopropyl phosphate in the cytoplasm. imidazoleglycerol-phosphate dehydratase (EC 4.2.1.19), no gene assigned.
- glu-L + 3-(Imidazol-4-yl)-2-oxopropyl phosphate → 2-Oxoglutarate + L-Histidinol phosphate in the cytoplasm. histidinol-phosphate transaminase (EC 2.6.1.9), no gene assigned.
- H2O + L-Histidinol phosphate → Phosphate + L-Histidinol in the cytoplasm. histidinol-phosphatase (EC 3.1.3.15), no gene assigned.
- H2O + 2 NAD+ + L-Histidinol → 3 H+ + 2 NADH + his-L in the cytoplasm. histidinol dehydrogenase (EC 1.1.1.23), no gene assigned.
- S-Adenosyl-L-methionine + his-L ⇌ S-Adenosyl-L-homocysteine + 1-Methylhistidine in the cytoplasm. S-adenosyl-L-methionine L-histidine N-methyltransferase, no gene assigned.
- ATP C10H12N5O13P3 + Alpha-D-Ribose 5-phosphate ⇌ AMP C10H12N5O7P + H+ + 5-Phospho-alpha-D-ribose 1-diphosphate in the cytoplasm. phosphoribosylpyrophosphate synthetase (EC 2.7.6.1), no gene assigned.
- ATP C10H12N5O13P3 + 5-Phospho-alpha-D-ribose 1-diphosphate → Diphosphate + 1-(5-Phosphoribosyl)-ATP in the cytoplasm. ATP phosphoribosyltransferase (EC 2.4.2.17), no gene assigned.
- H2O + 1-(5-Phosphoribosyl)-ATP → H+ + Diphosphate + 1-(5-Phosphoribosyl)-AMP in the cytoplasm. phosphoribosyl-ATP pyrophosphatase (EC 3.6.1.31), no gene assigned.
- H2O + 1-(5-Phosphoribosyl)-AMP → 1-(5-Phosphoribosyl)-5-[(5-phosphoribosylamino)methylideneamino]imidazole-4-carboxamide in the cytoplasm. phosphoribosyl-AMP cyclohydrolase (EC 3.5.4.19), no gene assigned.